796_or_mb1_mdr_rdr_dp_mb2_lib_bz_fix (JorgeAEP/JorgeEspejel_MasterThesis): Murein Recycling
Organism: an organism or community that the file does not name
31 reactions and 24 genes.
The model file names no subsystems; reactions are grouped by the subsystem or pathway that their identifiers have in BiGG, VMH, KEGG or MetaCyc, so a group may be only a fragment of its pathway.

1. D-alanine-D-alanine dipeptidase, EC 3.4.13.22
   D-Alanyl-D-alanine + H2O => 2 D-Alanine  (cytosol)
   Genes: CPMLCC_01995
   Rhea 20661, 20662; KEGG R07651; MetaNetX MNXR95675

2. Murein D,D-endopeptidase (murein3px4p) (periplasm)
   H2O + Two disacharide linked murein units, tripeptide crosslinked tetrapeptide (A2pm->D-ala) (middle of chain) => Two linked disacharide tetrapeptide and tripeptide murein units (uncrosslinked, middle of chain)  (periplasm)
   Genes: CPMLCC_04252 or CPMLCC_04418
   MetaNetX MNXR101435

3. Murein lytic transglycosylase (murein4p3p) (periplasm)
   Two linked disacharide tetrapeptide and tripeptide murein units (uncrosslinked, middle of chain) => N-Acetyl-D-glucosamine(anhydrous)N-Acetylmuramyl-tripeptide + N-Acetyl-D-glucosamine(anhydrous)N-Acetylmuramyl-tetrapeptide  (periplasm)
   Genes: CPMLCC_00672 or CPMLCC_00896 or CPMLCC_01629 or CPMLCC_02062 or CPMLCC_02780 or CPMLCC_03475
   MetaNetX MNXR143246

4. N-Acetyl-D-glucosamine(anhydrous)N-Acetylmuramyl-tripeptide amidase (periplasm)
   N-Acetyl-D-glucosamine(anhydrous)N-Acetylmuramyl-tripeptide + H2O => L-alanine-D-glutamate-meso-2,6-diaminoheptanedioate + N-Acetyl-D-glucosamine(anhydrous)N-Acetylmuramic acid  (periplasm)
   Genes: CPMLCC_00055 or CPMLCC_01286
   MetaNetX MNXR95543

5. Tripeptide (LalaDgluMdap) transport via ABC system (periplasm)
   L-alanine-D-glutamate-meso-2,6-diaminoheptanedioate [periplasm] + ATP [cytosol] + H2O [cytosol] => L-alanine-D-glutamate-meso-2,6-diaminoheptanedioate [cytosol] + ADP [cytosol] + H+ [cytosol] + Phosphate [cytosol]
   Genes: CPMLCC_01754
   MetaNetX MNXR94970

6. L-alanyl-gamma-D-glutamyl-meso-diaminopimelate hydrolase
   L-alanine-D-glutamate-meso-2,6-diaminoheptanedioate + H2O => Meso-2,6-Diaminoheptanedioate + L-alanine-D-glutamate  (cytosol)
   MetaNetX MNXR101002

7. L-alanyl-gamma-glutamate epimerase, EC 5.1.1.20
   L-alanine-D-glutamate <=> L-alanine-L-glutamate  (cytosol)
   Genes: CPMLCC_02517
   Rhea 28394, 28395; KEGG R10938; MetaNetX MNXR95690

8. L-alanyl-gamma-L-glutamate peptidase, EC 3.4.13.18
   L-alanine-L-glutamate + H2O => L-Alanine + L-Glutamate  (cytosol)
   Genes: CPMLCC_00155 or CPMLCC_00912
   Rhea 29335, 29336; MetaNetX MNXR101011

9. UDP-N-acetylmuramate:L-alanyl-gamma-D-glutamyl-meso-diaminopimelate ligase
   L-alanine-D-glutamate-meso-2,6-diaminoheptanedioate + ATP + UDP-N-acetylmuramate => ADP + H+ + Phosphate + UDP-N-acetylmuramoyl-L-alanyl-D-gamma-glutamyl-meso-2,6-diaminopimelate  (cytosol)
   MetaNetX MNXR143440

10. GlcNAc-anhMurNAc transport in via proton symport (periplasm)
   N-Acetyl-D-glucosamine(anhydrous)N-Acetylmuramic acid [periplasm] + H+ [periplasm] => N-Acetyl-D-glucosamine(anhydrous)N-Acetylmuramic acid [cytosol] + H+ [cytosol]
   Genes: CPMLCC_03278
   MetaNetX MNXR95555

11. N-Acetyl-D-glucosamine(anhydrous)N-Acetylmuramyl beta -1,4-N-acetylglucosaminidase
   N-Acetyl-D-glucosamine(anhydrous)N-Acetylmuramic acid + H2O => N-Acetyl-D-glucosamine + 1,6-anhydrous-N-Acetylmuramate  (cytosol)
   Genes: CPMLCC_00353 or CPMLCC_02007
   MetaNetX MNXR95550

12. N-acetylglucosamine kinase, EC 2.7.1.59
   N-Acetyl-D-glucosamine + ATP => N-Acetyl-D-glucosamine 6-phosphate + ADP + H+  (cytosol)
   Rhea 17417, 17418; KEGG R01201; MetaNetX MNXR95249

13. 1,6-anhydrous-N-Acetylmuramate kinase
   1,6-anhydrous-N-Acetylmuramate + ATP + H2O => N-acetylmuramate 6-phosphate + ADP + H+  (cytosol)
   Genes: CPMLCC_01277
   MetaNetX MNXR95840

14. GlcNAc-anhMurNAc tripeptide transport in via proton symport (periplasm)
   N-Acetyl-D-glucosamine(anhydrous)N-Acetylmuramyl-tripeptide [periplasm] + H+ [periplasm] => N-Acetyl-D-glucosamine(anhydrous)N-Acetylmuramyl-tripeptide [cytosol] + H+ [cytosol]
   Genes: CPMLCC_03278
   MetaNetX MNXR95545

15. N-Acetyl-D-glucosamine(anhydrous)N-Acetylmuramyl-tripeptide beta -1,4-N-acetylglucosaminidase
   N-Acetyl-D-glucosamine(anhydrous)N-Acetylmuramyl-tripeptide + H2O => N-Acetyl-D-glucosamine + 1,6-anhydrous-N-Acetylmuramyl-tripeptide  (cytosol)
   Genes: CPMLCC_00353 or CPMLCC_02007
   MetaNetX MNXR95544

16. Anhydrous-N-Acetylmuramyl-tripeptide amidase
   1,6-anhydrous-N-Acetylmuramyl-tripeptide + H2O => L-alanine-D-glutamate-meso-2,6-diaminoheptanedioate + 1,6-anhydrous-N-Acetylmuramate  (cytosol)
   MetaNetX MNXR95792

17. N-Acetyl-D-glucosamine(anhydrous)N-Acetylmuramyl-tetrapeptide amidase (periplasm)
   N-Acetyl-D-glucosamine(anhydrous)N-Acetylmuramyl-tetrapeptide + H2O => L-alanine-D-glutamate-meso-2,6-diaminoheptanedioate-D-alanine + N-Acetyl-D-glucosamine(anhydrous)N-Acetylmuramic acid  (periplasm)
   Genes: CPMLCC_00055 or CPMLCC_01286
   MetaNetX MNXR95546

18. Tetrapeptide (LalaDgluMdapDala) transport via ABC system (periplasm)
   L-alanine-D-glutamate-meso-2,6-diaminoheptanedioate-D-alanine [periplasm] + ATP [cytosol] + H2O [cytosol] => L-alanine-D-glutamate-meso-2,6-diaminoheptanedioate-D-alanine [cytosol] + ADP [cytosol] + H+ [cytosol] + Phosphate [cytosol]
   Genes: CPMLCC_01754
   MetaNetX MNXR95050

19. UDP-N-acetylmuramate:L-alanyl-gamma-D-glutamyl-meso-diaminopimelate-D-alanine ligase
   L-alanine-D-glutamate-meso-2,6-diaminoheptanedioate-D-alanine + ATP + UDP-N-acetylmuramate => ADP + H+ + Phosphate + UDP-N-acetylmuramoyl-L-alanyl-D-gamma-glutamyl-meso-2,6-diaminopimelate-D-alanine  (cytosol)
   MetaNetX MNXR143441

20. UDP-N-acetylmuramoyl-L-alanyl-D-gamma-glutamyl-meso-2,6-diaminopimelate-D-alanine L,D-carboxypeptidase
   H2O + UDP-N-acetylmuramoyl-L-alanyl-D-gamma-glutamyl-meso-2,6-diaminopimelate-D-alanine => D-Alanine + UDP-N-acetylmuramoyl-L-alanyl-D-gamma-glutamyl-meso-2,6-diaminopimelate  (cytosol)
   MetaNetX MNXR105116

21. GlcNAc-anhMurNAc tetrapeptide transport in via proton symport (periplasm)
   N-Acetyl-D-glucosamine(anhydrous)N-Acetylmuramyl-tetrapeptide [periplasm] + H+ [periplasm] => N-Acetyl-D-glucosamine(anhydrous)N-Acetylmuramyl-tetrapeptide [cytosol] + H+ [cytosol]
   Genes: CPMLCC_03278
   MetaNetX MNXR95549

22. N-Acetyl-D-glucosamine(anhydrous)N-Acetylmuramyl-tetrapeptide beta -1,4-N-acetylglucosaminidase
   N-Acetyl-D-glucosamine(anhydrous)N-Acetylmuramyl-tetrapeptide + H2O => N-Acetyl-D-glucosamine + 1,6-anhydrous-N-Acetylmuramyl-tetrapeptide  (cytosol)
   Genes: CPMLCC_00353 or CPMLCC_02007
   MetaNetX MNXR95548

23. Anhydrous-N-Acetylmuramyl-tetrapeptide amidase
   1,6-anhydrous-N-Acetylmuramyl-tetrapeptide + H2O => L-alanine-D-glutamate-meso-2,6-diaminoheptanedioate-D-alanine + 1,6-anhydrous-N-Acetylmuramate  (cytosol)
   MetaNetX MNXR95793

24. Murein D,D-endopeptidase (murein5px4p) (periplasm)
   H2O + Two disacharide linked murein units, pentapeptide crosslinked tetrapeptide (A2pm->D-ala) (middle of chain) => Two linked disacharide pentapeptide and tetrapeptide murein units (uncrosslinked, middle of chain)  (periplasm)
   Genes: CPMLCC_04252 or CPMLCC_04418
   MetaNetX MNXR101436

25. Murein D,D-endopeptidase (murein4px4px4p) (periplasm)
   H2O + Three disacharide linked murein units (tetrapeptide crosslinked tetrapeptide (A2pm->D-ala) & tetrapeptide corsslinked tetrapeptide (A2pm->D-ala)) (middle of chain) => Three disacharide linked murein units (tetrapeptide crosslinked tetrapeptide (A2pm->D-ala), one uncrosslinked tetrapaptide) (middle of chain)  (periplasm)
   Genes: CPMLCC_04252 or CPMLCC_04418
   MetaNetX MNXR143211

26. Murein lytic transglycosylase (murein4px4p4p) (periplasm)
   Three disacharide linked murein units (tetrapeptide crosslinked tetrapeptide (A2pm->D-ala), one uncrosslinked tetrapaptide) (middle of chain) => N-Acetyl-D-glucosamine(anhydrous)N-Acetylmuramyl-tetrapeptide + Two disacharide linked murein units, tetrapeptide corsslinked tetrapeptide (A2pm->D-ala) (middle of chain)  (periplasm)
   Genes: CPMLCC_00672 or CPMLCC_00896 or CPMLCC_01629 or CPMLCC_02062 or CPMLCC_02780 or CPMLCC_03475
   MetaNetX MNXR143248

27. Murein D,D-endopeptidase (murein4px4p) (periplasm)
   H2O + Two disacharide linked murein units, tetrapeptide corsslinked tetrapeptide (A2pm->D-ala) (middle of chain) => Two linked disacharide tetrapeptide murein units (uncrosslinked, middle of chain)  (periplasm)
   Genes: CPMLCC_04252 or CPMLCC_04418
   MetaNetX MNXR143210

28. Murein lytic transglycosylase (murein4p4p) (periplasm)
   Two linked disacharide tetrapeptide murein units (uncrosslinked, middle of chain) => 2 N-Acetyl-D-glucosamine(anhydrous)N-Acetylmuramyl-tetrapeptide  (periplasm)
   Genes: CPMLCC_00672 or CPMLCC_00896 or CPMLCC_01629 or CPMLCC_02062 or CPMLCC_02780 or CPMLCC_03475
   MetaNetX MNXR143245

29. Murein L,D-endopeptidase (murein3px3p) (periplasm)
   H2O + Two disacharide linked murein units, tripeptide crosslinked tripeptide (A2pm->A2pm) (middle of chain) => Two linked disacharide tripeptide murein units (uncrosslinked, middle of chain)  (periplasm)
   Genes: CPMLCC_00365 or CPMLCC_01280 or CPMLCC_02386 or CPMLCC_02436 or CPMLCC_03643
   MetaNetX MNXR143242

30. Murein lytic transglycosylase (murein3p3p) (periplasm)
   Two linked disacharide tripeptide murein units (uncrosslinked, middle of chain) => 2 N-Acetyl-D-glucosamine(anhydrous)N-Acetylmuramyl-tripeptide  (periplasm)
   Genes: CPMLCC_00672 or CPMLCC_00896 or CPMLCC_01629 or CPMLCC_02062 or CPMLCC_02780 or CPMLCC_03475
   MetaNetX MNXR143247

31. Murein L,D-endopeptidase (murein5px3p) (periplasm)
   H2O + Two disacharide linked murein units, pentapeptide corsslinked tripeptide (A2pm->A2pm) (middle of chain) => Two linked disacharide pentapeptide and tripeptide murein units (uncrosslinked, middle of chain)  (periplasm)
   Genes: CPMLCC_00365 or CPMLCC_01280 or CPMLCC_02386 or CPMLCC_02436 or CPMLCC_03643
   MetaNetX MNXR143243